One subsystem of AGORA2 Salmonella enterica subsp enterica serovar Hadar str RI 05P066, a genome-scale metabolic model of Salmonella enterica subsp enterica serovar Hadar str RI 05P066, version 2.01: 32 reactions and 60 genes.

- 5-Dehydro-D-gluconate + H+ + NADPH ⇌ D-gluconate + NADP+ in the cytosol. 5-dehydro-D-gluconate reductase (EC 1.1.1.69), encoded by SEH_RS19505 or WP_000998688.1.
- Gluconolactone + H2O ⇌ D-gluconate + H+ in the cytosol. D-Glucono-1,5-lactone lactonohydrolase (EC 3.1.1.17), encoded by WP_000210991.1.
- D-gluconate → 2-Dehydro-3-deoxy-D-gluconate + H2O in the cytosol. Gluconate dehydratase (EC 4.2.1.39), encoded by SEH_RS11770 or WP_001273723.1.
- ATP + D-gluconate → 6-Phospho-D-gluconate + ADP + H+ in the cytosol. gluconokinase (EC 2.7.1.12), encoded by (WP_000108342.1 or SEH_RS12525 or SEH_RS19495) or (WP_000108342.1 or SEH_RS12525 or SEH_RS19495).
- 6-Phospho-D-gluconate → 2-Dehydro-3-deoxy-D-gluconate 6-phosphate + H2O in the cytosol. 6-phosphogluconate dehydratase (EC 4.2.1.12), encoded by WP_001069113.1 or SEH_RS09115.
- 2-Dehydro-3-deoxy-D-gluconate 6-phosphate → Glyceraldehyde 3-phosphate + Pyruvate in the cytosol. 2-dehydro-3-deoxy-phosphogluconate aldolase (EC 4.1.2.14), no gene assigned.
- Glyceraldehyde 3-phosphate + Sedoheptulose 7-phosphate ⇌ D-Erythrose 4-phosphate + D-Fructose 6-phosphate in the cytosol. Transaldolase (EC 2.2.1.2), encoded by (SEH_RS15580 or SEH_RS21630 or SEH_RS18955 or WP_000130175.1 or WP_001072436.1) or WP_000168439.1.
- Sedoheptulose 1,7-bisphosphate ⇌ Dihydroxyacetone phosphate + D-Erythrose 4-phosphate in the cytosol. Sedoheptulose 1,7-bisphosphate D-glyceraldehyde-3-phosphate-lyase (EC 4.1.2.13), encoded by SEH_RS27605 or SEH_RS04935.
- D-Erythrose 4-phosphate + D-xylulose 5-phosphate(2-) ⇌ D-Fructose 6-phosphate + Glyceraldehyde 3-phosphate in the cytosol. Transketolase (EC 2.2.1.1), encoded by (WP_000087329.1 or WP_000593016.1 or SEH_RS15575 or WP_001103265.1 or SEH_RS27565 or WP_000098652.1) or SEH_RS16215 or SEH_RS16210.
- H+ + Thiamine diphosphate + D-xylulose 5-phosphate(2-) ⇌ alpha,beta-Dihydroxyethyl-ThDP + Glyceraldehyde 3-phosphate in the cytosol. D-xylulose-5-phosphate:thiamin diphosphate glycolaldehydetransferase, encoded by WP_000006777.1.
- alpha-D-Ribose 5-phosphate + D-xylulose 5-phosphate(2-) ⇌ Glyceraldehyde 3-phosphate + Sedoheptulose 7-phosphate in the cytosol. Transketolase (EC 2.2.1.1), encoded by (SEH_RS15575 or WP_000593016.1 or WP_000087329.1 or SEH_RS27565 or WP_000098652.1 or WP_001103265.1) or SEH_RS16215 or SEH_RS16210.
- ATP + Sedoheptulose 7-phosphate → ADP + H+ + Sedoheptulose 1,7-bisphosphate in the cytosol. ATPSedoheptulose 7-phosphate 1-phosphotransferase (EC 2.7.1.11), encoded by SEH_RS21855.
- 6-Phospho-D-gluconate + NADP+ → CO2 + NADPH + D-ribulose 5-phosphate(2-) in the cytosol. Phosphogluconate Dehydrogenase (EC 1.1.1.351, 1.1.1.44), encoded by SEH_RS08190.
- D-ribulose 5-phosphate(2-) ⇌ D-xylulose 5-phosphate(2-) in the cytosol. Ribulose 5-Phosphate 3-Epimerase (EC 5.1.3.1), encoded by (WP_000816286.1 or SEH_RS21780 or SEH_RS12790) or (SEH_RS08120 or WP_001533109.1).
- alpha-D-Ribose 5-phosphate ⇌ D-ribulose 5-phosphate(2-) in the cytosol. Ribose-5-Phosphate Isomerase (EC 5.3.1.6), encoded by SEH_RS07045 or WP_000189741.1.
- 6-Phospho-D-gluconate + NAD+ → CO2 + NADH + D-ribulose 5-phosphate(2-) in the cytosol. phosphogluconate dehydrogenase, NAD-dependent, encoded by SEH_RS08190.
- ATP + 2-deoxy-D-ribose → 2-deoxy-D-ribose 5-phosphate(2-) + ADP + H+ in the cytosol. Deoxyribokinase (EC 2.7.1.15), encoded by WP_001520529.1 or WP_000844728.1 or SEH_RS22650 or WP_000350272.1 or SEH_RS11330.
- 2-deoxy-D-ribose 5-phosphate(2-) → Acetaldehyde + Glyceraldehyde 3-phosphate in the cytosol. Deoxyribose-Phosphate Aldolase (EC 4.1.2.4), no gene assigned.
- 2-Deoxy-D-ribose 1-phosphate ⇌ 2-deoxy-D-ribose 5-phosphate(2-) in the cytosol. 2-Deoxy-D-Ribose 1-Phosphate 1, 5-Phosphomutase Ec:5.4.2.7, encoded by (WP_000816454.1 or SEH_RS19125) or SEH_RS23065.
- beta-D-glucose 6-phosphate + NADP+ ⇌ 6-phospho-D-glucono-1,5-lactone + H+ + NADPH in the cytosol. beta-D-Glucose-6-phosphateNADP+ 1-oxoreductase (EC 1.1.1.49), encoded by SEH_RS09110 or (WP_000240832.1 or WP_000301711.1).
- 6-phospho-D-glucono-1,5-lactone + H2O → 6-Phospho-D-gluconate + H+ in the cytosol. 6-Phosphogluconolactonase (EC 3.1.1.31), encoded by SEH_RS24575 or WP_000815468.1.
- D-Glucose 6-phosphate + NADP+ → 6-phospho-D-glucono-1,5-lactone + H+ + NADPH in the cytosol. glucose 6-phosphate dehydrogenase, encoded by SEH_RS09110 or (WP_000301711.1 or WP_000240832.1).
- D-glucose [periplasm] + H2O [periplasm] + Ubiquinone-8 [cytosol] → D-gluconate [periplasm] + H+ [periplasm] + Ubiquinol-8 [cytosol]. Glucose dehydrogenase (ubiquinone-8 as acceptor), periplasmatic, no gene assigned.
- Sedoheptulose + ATP ⇌ Sedoheptulose 1-phosphate + ADP + H+ in the cytosol. ATP:Sedoheptulose 1-Phosphotransferase (EC 2.7.1.3), encoded by SEH_RS21495.
- 5-Dehydro-D-gluconate + H+ + NADH ⇌ L-Idonate + NAD+ in the cytosol. L-idonate 5-dehydrogenase (EC 1.1.1.264), encoded by (WP_000453338.1 or SEH_RS19500) or (SEH_RS19500 or WP_000453338.1).
- 5-Dehydro-D-gluconate + H+ + NADPH → L-Idonate + NADP+ in the cytosol. L-indonate 5-dehydrogenase (NADP) (EC 1.1.1.264), encoded by (WP_000453338.1 or SEH_RS19500) or (SEH_RS19500 or WP_000453338.1).
- alpha-D-Ribose 1-phosphate ⇌ alpha-D-Ribose 5-phosphate in the cytosol. Phosphopentomutase (EC 5.4.2.-, 5.4.2.2, 5.4.2.7), encoded by (SEH_RS19125 or WP_000816454.1) or SEH_RS23065.
- ATP + alpha-D-Ribose 5-phosphate ⇌ AMP + H+ + 5-Phospho-alpha-D-ribose 1-diphosphate in the cytosol. Phosphoribosylpyrophosphate Synthetase (EC 2.7.6.1), encoded by (WP_001518537.1 or SEH_RS09600) or WP_000226838.1.
- ATP + D-ribose → ADP + H+ + alpha-D-Ribose 5-phosphate in the cytosol. Ribokinase (EC 2.7.1.15), encoded by WP_001520529.1 or WP_000350272.1 or SEH_RS11330 or WP_000844728.1 or SEH_RS22650.
- ATP + D-ribulose → ADP + H+ + D-ribulose 5-phosphate(2-) in the cytosol. D-Ribulokinase (EC 2.7.1.47), encoded by (SEH_RS18510 or WP_000951814.1) or (WP_001182158.1 or SEH_RS07795).
- ATP + L-Ribulose → ADP + H+ + L-Ribulose 5-phosphate in the cytosol. L-ribulokinase (L-ribulose) (EC 2.7.1.16), encoded by WP_000951814.1 or SEH_RS18510.
- ATP + D-xylulose → ADP + H+ + D-xylulose 5-phosphate(2-) in the cytosol. Xylulokinase (EC 2.7.1.17), encoded by SEH_RS11955.

Subsystem: Pentose phosphate pathway